Starch and sucrose metabolism in an organism or community that the file does not name
Subsystem of Azorhizobium_SEED_model (AzizBenA/iABA974_SoF1_GEM), a genome-scale metabolic model of an organism or community that the file does not name. It holds 6 reactions and 5 genes.
The model file names no subsystems; reactions are grouped by the subsystem or pathway that their identifiers have in BiGG, VMH, KEGG or MetaCyc, so a group may be only a fragment of its pathway.

- H2O + Maltose -> 2 D-Glucose in the cytosol_0. maltose glucohydrolase (EC 3.2.1.20), encoded by fig|6666666.1103130.peg.1632.
- D-Glucose + D-glucose-6-phosphate -> H2O + Trehalose 6-phosphate in the cytosol_0. alpha,alpha-Trehalose-6-phosphate phosphoglucohydrolase (EC 3.2.1.122, 3.2.1.93), encoded by unknown gene.
- H2O + Trehalose 6-phosphate -> Phosphate + TRHL in the cytosol_0. Trehalose-6-phosphate phosphohydrolase (EC 3.1.3.12), encoded by fig|6666666.1103130.peg.4576.
- Maltose <-> TRHL in the cytosol_0. Maltose alpha-D-glucosylmutase (EC 5.4.99.16), encoded by fig|6666666.1103130.peg.1631.
- UDPglucuronate <-> UDPgalacturonate in the cytosol_0. UDPglucuronate 4-epimerase (EC 5.1.3.6), encoded by fig|6666666.1103130.peg.3026.
- GTP + Glucose-1-phosphate <-> PPi + GDP-glucose in the cytosol_0. GTP:alpha-D-glucose-1-phosphate guanylyltransferase (EC 2.7.7.34), encoded by fig|6666666.1103130.peg.3367.

Genes: fig|6666666.1103130.peg.1632, fig|6666666.1103130.peg.1631, fig|6666666.1103130.peg.3026, fig|6666666.1103130.peg.4576, fig|6666666.1103130.peg.3367